Organism: Homo sapiens
Category: Metabolite Pathway / Metabolic

Steps
1. NADH + Dihydroxyacetone phosphate + Hydrogen Ion => NAD + Glycerol 3-phosphate; enzyme: Glycerol-3-phosphate dehydrogenase [NAD(+)], cytoplasmic (GPD1)
2. Isotetracosanoyl-CoA + Glycerol 3-phosphate => Coenzyme A + LPA(i-24:0/0:0); enzyme: Glycerol-3-phosphate acyltransferase 1, mitochondrial (GPAM)
3. Heneicosanoyl-CoA + LPA(i-24:0/0:0) => Coenzyme A + PA(i-24:0/21:0); enzyme: 1-acyl-sn-glycerol-3-phosphate acyltransferase alpha (AGPAT1)
4. Water + PA(i-24:0/21:0) => DG(i-24:0/21:0/0:0) + Phosphate; enzyme: Phosphatidate phosphatase LPIN1 (LPIN1)
5. DG(i-24:0/21:0/0:0) + Decanoyl-CoA => TG(i-24:0/21:0/10:0) + Coenzyme A; enzyme: Diacylglycerol O-acyltransferase 1 (DGAT1)

Linked pathways
Glycolysis via Dihydroxyacetone phosphate

Proteins
Glycerol-3-phosphate acyltransferase 1, mitochondrial (GPAM, Q9HCL2); Glycerol-3-phosphate dehydrogenase [NAD(+)], cytoplasmic (GPD1, P21695); 1-acyl-sn-glycerol-3-phosphate acyltransferase alpha (AGPAT1, Q99943); Diacylglycerol O-acyltransferase 1 (DGAT1, O75907); Phosphatidate phosphatase LPIN1 (LPIN1, Q14693)

Metabolites
Coenzyme A; DG(i-24:0/21:0/0:0); Decanoyl-CoA; Dihydroxyacetone phosphate; Glycerol 3-phosphate; Heneicosanoyl-CoA; Hydrogen Ion; Isotetracosanoyl-CoA; LPA(i-24:0/0:0); NAD; NADH; PA(i-24:0/21:0); Phosphate; TG(i-24:0/21:0/10:0); Water

Summary
A triglyceride (TG, triacylglycerol, TAG, or triacylglyceride) is an ester derived from glycerol and three fatty acids. Triglycerides are the main constituents of body fat in humans and other animals, as well as vegetable fat. They are also present in the blood to enable the bidirectional transference of adipose fat and blood glucose from the liver, and are a major component of human skin oils. (Wikipedia) De novo biosynthesis of triglycerides is also known as the phosphatidic acid pathway, and it is mainly associated with the liver and adipose tissue. All membrane-localized enzymes are coloured dark green in the image. First, dihydroxyacetone phosphate (or glycerone phosphate) from glycolysis is used by the cytosolic enzyme glycerol-3-phosphate dehydrogenase [NAD(+)] to synthesize sn-glycerol 3-phosphate. Second, the mitochondrial outer membrane enzyme glycerol-3-phosphate acyltransferase esterifies an acyl-group to the sn-1 position of sn-glycerol 3-phosphate to form 1-acyl-sn-glycerol 3-phosphate (lysophosphatidic acid or LPA). The next three steps are localized to the endoplasmic reticulum membrane. The enzyme 1-acyl-sn-glycerol-3-phosphate acyltransferase converts LPA into phosphatidic acid (1,2-diacyl-sn-glycerol 3-phosphate) by esterifying an acyl-group to the sn-2 position of the glycerol backbone. Next, magnesium-dependent phosphatidate phosphatase catalyzes the conversion of phosphatidic acid into diacylglycerol. Last, the enzyme diacylglycerol O-acyltransferase synthesizes triacylglycerol from diacylglycerol and a fatty acyl-CoA.

References
PMID 18238778, PMID 21873652, PMID 16214399, PMID 8944226, PMID 24549054, PMID 7772607, PMID 14702039, PMID 17974005

Pathway: De Novo Triacylglycerol Biosynthesis TG(i-24:0/21:0/10:0) (SMP0042740, PW043644)